One subsystem of GCA_036503815.1 (dienerlab/2026_strain_course), a genome-scale metabolic model of an organism or community that the file does not name: 8 reactions and 6 genes.

1. Isocitrate:NAD+ oxidoreductase (decarboxylating), EC 1.1.1.87, 1.1.1.286
   NAD + Isocitrate → CO2 + NADH + 2-Oxoglutarate  (cytosol)
   Genes: AP027764_1_2078
   KEGG R00709; MetaNetX MNXR100782

2. L-2-Aminoadipate:2-oxoglutarate aminotransferase, EC 2.6.1.39
   2-Oxoglutarate + L-2-Aminoadipate ⇌ L-Glutamate + 2-Oxoadipate  (cytosol)
   Genes: AP027764_1_1131 or AP027764_1_2540
   KEGG R01939; MetaNetX MNXR95160

3. LysW-gamma-L-lysine:2-oxoglutarate 6-aminotransferase, EC 2.6.1.118
   L-Glutamate + C-terminal-L-glutamyl-gamma-L-alpha-aminoadipate semialdehyde(2-) ⇌ 2-Oxoglutarate + C-terminal-gamma-L-glutamyl-L-lysine group  (cytosol)
   Genes: AP027764_1_1131 or AP027764_1_2128 or AP027764_1_406 or AP027764_1_691

4. (1R,2S)-1-hydroxybutane-1,2,4-tricarboxylate:NAD+ oxidoreductase (decarboxylating), EC 1.1.1.87, 1.1.1.286
   NAD + Homoisocitrate → CO2 + NADH + 2-Oxoadipate  (cytosol)
   Genes: AP027764_1_2078
   KEGG R01934; MetaNetX MNXR107239

5. (1R,2S)-1-hydroxybutane-1,2,4-tricarboxylate:NAD+ oxidoreductase (decarboxylating), EC 1.1.1.87, 1.1.1.286
   NAD + Homoisocitrate ⇌ H+ + NADH + Oxaloglutarate  (cytosol)
   Genes: AP027764_1_2078
   KEGG R04862; MetaNetX MNXR100637

6. (1R,2S)-1-hydroxybutane-1,2,4-tricarboxylate:NAD+ oxidoreductase (decarboxylating), EC 1.1.1.87, 1.1.1.286
   H+ + Oxaloglutarate → CO2 + 2-Oxoadipate  (cytosol)
   Genes: AP027764_1_2078
   KEGG R01936; MetaNetX MNXR102234

7. Isocitrate:NAD+ oxidoreductase (decarboxylating), EC 1.1.1.87, 1.1.1.286
   NAD + D-threo-Isocitric acid → CO2 + NADH + 2-Oxoglutarate  (cytosol)
   Genes: AP027764_1_2078

8. Isocitrate:NAD+ oxidoreductase (decarboxylating), EC 1.1.1.87, 1.1.1.286
   NAD + D-erythro-Isocitric acid → CO2 + NADH + 2-Oxoglutarate  (cytosol)
   Genes: AP027764_1_2078

Subsystem: L-lysine biosynthesis V